One subsystem of SRR9275346.asm1 (Gibbons-Lab/2021_microbiome_course_data), a genome-scale metabolic model of an organism or community that the file does not name: 3 reactions and 1 gene.
The model file names no subsystems; reactions are grouped by the subsystem or pathway that their identifiers have in BiGG, VMH, KEGG or MetaCyc, so a group may be only a fragment of its pathway.

- Biotin [cytosol] <=> Biotin [extracellular space]. Release of biotin across the basolatral membrane, encoded by k141_392_1.
- Isobutanol [cytosol] => Isobutanol [extracellular space]. IBTOLt, no gene assigned.
- Succinate [extracellular space] <=> Succinate [cytosol]. Succinate transport via diffusion, no gene assigned.

Subsystem: Transport of unknown mechanism